KBase model GCF_000214095.2: Nicotinate and nicotinamide metabolism
Organism: Acidithiobacillus ferrivorans SS3
8 reactions and 6 genes.
The model file names no subsystems; reactions are grouped by the subsystem or pathway that their identifiers have in BiGG, VMH, KEGG or MetaCyc, so a group may be only a fragment of its pathway.

1. ATP:NAD+ 2'-phosphotransferase (rxn00077_c0), EC 2.7.1.23
   ATP + NAD <=> NADP + ADP + H+  (cytosol)
   Genes: ACIFE_RS03270
   KEGG R00104

2. L-aspartate:oxygen oxidoreductase (rxn00338_c0), EC 1.4.3.16
   O2 + L-Aspartate => H2O2 + H+ + Iminoaspartate  (cytosol)
   Genes: ACIFE_RS08480
   KEGG R00481

3. glycerone phosphate:iminosuccinate alkyltransferase (cyclizing) (rxn02988_c0), EC 2.5.1.72
   Glycerone-phosphate + Iminoaspartate => 2 H2O + Phosphate + Quinolinate  (cytosol)
   Genes: ACIFE_RS00705
   KEGG R04292

4. Nicotinate-nucleotide:pyrophosphate phosphoribosyltransferase (carboxylating) (rxn02402_c0), EC 2.4.2.19
   H+ + PRPP + Quinolinate => CO2 + PPi + Nicotinate ribonucleotide  (cytosol)
   Genes: ACIFE_RS05755
   KEGG R03348

5. ATP:nicotinamide-nucleotide adenylyltransferase (rxn02155_c0), EC 2.7.7.1, 2.7.7.18
   ATP + Nicotinate ribonucleotide <=> PPi + Deamido-NAD  (cytosol)
   Genes: ACIFE_RS00465
   KEGG R03005

6. Deamido-NAD+:L-glutamine amido-ligase (AMP-forming) (rxn00190_c0), EC 6.3.5.1
   H2O + ATP + L-Glutamine + Deamido-NAD => NAD + PPi + AMP + L-Glutamate + 2 H+  (cytosol)
   Genes: ACIFE_RS03000
   KEGG R00257

7. deamido-NAD+:ammonia ligase (AMP-forming) (rxn00138_c0), EC 6.3.1.5, 6.3.5.1
   ATP + NH3 + Deamido-NAD => NAD + PPi + AMP + 2 H+  (cytosol)
   Genes: ACIFE_RS03000
   KEGG R00189

8. Nicotinate D-ribonucleotide:diphosphate phosphoribosyltransferase (rxn01265_c0), EC 2.4.2.11
   PRPP + Niacin => PPi + Nicotinate ribonucleotide  (cytosol)
   KEGG R01724

Genes: ACIFE_RS00705, ACIFE_RS03000, ACIFE_RS05755, ACIFE_RS00465, ACIFE_RS03270, ACIFE_RS08480